iQY1018 (faepimnipa/GEMs_bacteria): Folate biosynthesis
Organism: an organism or community that the file does not name
14 reactions and 12 genes.
The model file names no subsystems; reactions are grouped by the subsystem or pathway that their identifiers have in BiGG, VMH, KEGG or MetaCyc, so a group may be only a fragment of its pathway.

1. GTP 7,8-8,9-dihydrolase, EC 3.5.4.16
   H2O + GTP -> Formamidopyrimidine nucleoside triphosphate + H+  (cytosol)
   Genes: PST_1975 or PST_2333

2. Formamidopyrimidine nucleoside triphosphate 7,8-8,9-dihydrolase, EC 3.5.4.16
   H2O + Formamidopyrimidine nucleoside triphosphate <-> Formate + H+ + 2,5-Diaminopyrimidine nucleoside triphosphate  (cytosol)
   Genes: PST_1975 or PST_2333

3. GTP 7,8-8,9-dihydrolase, EC 3.5.4.16
   2,5-Diaminopyrimidine nucleoside triphosphate <-> 2,5-Diamino-6-(5'-triphosphoryl-3',4'-trihydroxy-2'-oxopentyl)- amino-4-oxopyrimidine  (cytosol)
   Genes: PST_1975 or PST_2333

4. 2-Amino-4-hydroxy-6-(erythro-1,2,3-trihydroxypropyl), EC 3.5.4.16
   2,5-Diamino-6-(5'-triphosphoryl-3',4'-trihydroxy-2'-oxopentyl)- amino-4-oxopyrimidine -> H2O + 7,8-Dihydroneopterin 3'-triphosphate  (cytosol)
   Genes: PST_1975 or PST_2333

5. NADH:6,7-dihydropteridine oxidoreductase, EC 1.5.1.34, 1.6.99.7
   NADH + H+ + Dihydrobiopterin <-> NAD + Tetrahydrobiopterin  (cytosol)
   Genes: PST_0294 or PST_1565

6. NADPH:6,7-dihydropteridine oxidoreductase, EC 1.5.1.34
   NADPH + H+ + Dihydrobiopterin <-> NADP + Tetrahydrobiopterin  (cytosol)
   Genes: PST_0294

7. 2-Amino-4-hydroxy-6-(D-erythro-1,2,3-trihydroxypropyl)-7,8-, EC 4.1.2.25
   Dihydroneopterin <-> Glycolaldehyde + 6-hydroxymethyl dihydropterin  (cytosol)
   Genes: PST_0717

8. 2-Amino-4-hydroxy-6-hydroxymethyl-7,8-dihydropteridine:4-, EC 2.5.1.15
   ABEE + 6-hydroxymethyl dihydropterin <-> H2O + Dihydropteroate  (cytosol)
   Genes: PST_3318

9. 7,8-dihydropteroate:L-glutamate ligase (ADP-forming), EC 6.3.2.17
   ATP + L-Glutamate + Dihydropteroate -> ADP + Phosphate + H+ + Dihydrofolate  (cytosol)
   Genes: PST_1781

10. ATP:2-amino-4-hydroxy-6-hydroxymethyl-7,8-dihydropteridine, EC 2.7.6.3
   ATP + 6-hydroxymethyl dihydropterin <-> AMP + 2-Amino-4-hydroxy-6-hydroxymethyl-7-8-dihydropteridinediphosphate + 2 H+  (cytosol)
   Genes: PST_3295 or PST_0718

11. 2-Amino-4-hydroxy-6-hydroxymethyl-7,8-dihydropteridine-, EC 2.5.1.15
   ABEE + 2-Amino-4-hydroxy-6-hydroxymethyl-7-8-dihydropteridinediphosphate -> PPi + Dihydropteroate  (cytosol)
   Genes: PST_3318

12. chorismate:L-glutamine aminotransferase, EC 2.6.1.85
   L-Glutamine + Chorismate <-> L-Glutamate + ADC  (cytosol)
   Genes: PST_2029 or PST_0745

13. Tetrahydrofolate:L-glutamate gamma-ligase (ADP-forming), EC 6.3.2.17
   ATP + L-Glutamate + Tetrahydrofolate -> ADP + Phosphate + H+ + THF-L-glutamate  (cytosol)
   Genes: PST_1781

14. 4-amino-4-deoxychorismate pyruvate-lyase, EC 4.1.3.38
   ADC -> Pyruvate + H+ + ABEE  (cytosol)
   Genes: PST_2619